164 (SBRG/bigg_models): Exchange and demand reactions
Organism: an organism or community that the file does not name
344 reactions.

Boundary reactions, extracellular, leaves the system: aerobactin minus Fe3; Maltose; D-Allose; Allantoin; AMP; N-Acetyl-D-glucosamine(anhydrous)N-Acetylmuramic acid; L-Arabinose; D-Alanine; L-Alanine; D-Alanyl-D-alanine; Arbutin; (R)-Propane-1,2-diol; (S)-Propane-1,2-diol; 1,4-alpha-D-glucan; 1,5-Diaminopentane; 2',3'-Cyclic AMP; 2',3'-Cyclic CMP; 2',3'-Cyclic GMP; 2',3'-Cyclic UMP; 2,3-diaminopropionate; meso-2,6-Diaminoheptanedioate; 2-Dehydro-3-deoxy-D-gluconate; 3,4-Dihydroxyphenylacetaldehyde; 3'-AMP; 3'-cmp; 3'-GMP; 3-hydroxycinnamic acid; 3-Hydroxypropanoate; 3-(3-hydroxy-phenyl)propionate; 3'-UMP; 4-Aminobutanoate; 4-Hydroxyphenylacetaldehyde; 5-Dehydro-D-gluconate; 5-Methylthio-D-ribose; L-alanine-D-glutamate; L-alanine-D-glutamate-meso-2,6-diaminoheptanedioate; L-alanine-D-glutamate-meso-2,6-diaminoheptanedioate-D-alanine; L-alanine-L-glutamate; Acetate; Acetoacetate; Acetaldehyde; N-Acetyl-D-galactosamine; N-Acetyl-D-galactosamine 1-phosphate; N-Acetyl-D-glucosamine; N-Acetyl-D-glucosamine 1-phosphate; N-Acetyl-D-mannosamine; N-Acetylmuramate; N-Acetylneuraminate; 4-Amino-4-deoxy-L-arabinose modified core oligosaccharide lipid A; O-Acetyl-L-serine; Adenine; Adenosine; Adenosylcobalamin; silver; Agmatine; 2-Oxoglutarate; beta-Alanine; Aerobactin; L-Arginine; L-Ascorbate; L-Asparagine; arsenite; L-Aspartate; Biotin; Butyrate (n-C4:0); butanesulfonate; Cobinamide; Cob(I)alamin; Cadmium; Cys-Gly; Choline; N,N'-diacetylchitobiose; Citrate; Chloramphenicol; CMP; core oligosaccharide lipid A; core oligosaccharide lipid A diphosphate; coprogen; coprogen unloaded (no Fe(III)); L-Carnitine; D-Carnitine; Cytosine; Cu+; Hydrogen cyanide; Cyanate; D-Cysteine; L-Cysteine; Cytidine; Deoxyadenosine; dAMP; Decanoate (n-C10:0); dCMP; Deoxycytidine; Dodecanoate (n-C12:0); dGMP; Deoxyguanosine; Dihydroxyacetone; dIMP; Deoxyinosine; Dimethyl sulfide; Dimethyl sulfoxide; Dopamine; doxorubicin; dTMP; dUMP; Deoxyuridine; (enterobacterial common antigen)x4 core oligosaccharide lipid A; phosphoethanolamine KDO(2)-lipid (A); Enterochelin; Ethanolamine; ethanesulfonate; Ethanol; D-Fructose 6-phosphate; Formaldehyde; Fe(III)dicitrate; ferric 2,3-dihydroxybenzoylserine; Fe(III)hydroxamate; Fe(III)hydoxamate, unloaded; Ferrichrome; Ferrichrome minus Fe(III); Fe-enterobactin; ferroxamine; ferroxamine minus Fe(3); Formate; D-Fructose; fructoselysine; D-Fructuronate; L-Fucose; Fumarate; fusidic acid; D-Glucose 1-phosphate; sn-Glycero-3-phosphocholine; sn-Glycero-3-phosphoethanolamine; Glycerophosphoglycerol; sn-Glycero-3-phospho-1-inositol; Glycerophosphoserine; D-Glucose 6-phosphate; D-Galactose; beta D-Galactose; alpha-D-Galactose 1-phosphate; D-Galactarate; D-Galactonate; L-Galactonate; Galactitol; D-Galacturonate; D-Glucosamine; D-Glucosamine 6-phosphate; gamma-butyrobetaine; GDP; D-Gluconate.

Boundary reactions, extracellular, leaves the system: D-Glucarate; D-Glucuronate; D-Glucuronate 1-phosphate; L-Glutamine; L-Glutamate; Glycine; D-Glyceraldehyde; Glycine betaine; Glycerol; (R)-Glycerate; Glycerol 2-phosphate; Glycerol 3-phosphate; Glycolate; GMP; Guanosine; Oxidized glutathione; Reduced glutathione; GTP; Guanine; H2; Hydrogen peroxide; Hydrogen sulfide; hepta-acylated core oligosaccharide lipid A (E. coli); hepta-acylated KDO(2)-lipid (A); Hexadecanoate (n-C16:0); Hexadecenoate (n-C16:1); Hg2+; L-Histidine; L-Homoserine; Hexanoate (n-C6:0); Hypoxanthine; L-Idonate; L-Isoleucine; IMP; Indole; myo-Inositol; Inosine; Isethionic acid; KDO(2)-lipid IV(A); D-Lactate; L-Lactate; Lactose; L-Leucine; KDO(2)-lipid (A); cold adapted KDO(2)-lipid (A); Lipoate; L-Lysine; L-Lyxose; D-Malate; L-Malate; Maltohexaose; Maltopentaose; Maltotriose; Maltotetraose; D-Mannose; D-Mannose 6-phosphate; 2(alpha-D-Mannosyl)-D-glycerate; Melibiose; Methanol; D-Methionine; L-Methionine; L-methionine-R-sulfoxide; L-Methionine Sulfoxide; minocycline; myo-Inositol hexakisphosphate; S-Methyl-L-methionine; D-Mannitol; methanesulfonate; Nitrous oxide; NMN; Nitric oxide; Nitrite; Nitrate; novobiocin; (O16 antigen)x4 core oligosaccharide lipid A; Superoxide anion; octadecanoate (n-C18:0); octadecenoate (n-C18:1); octanoate (n-C8:0); Ornithine; Orotate; Phenylacetaldehyde; Phenethylamine; L-Phenylalanine; Protoheme; (R)-Pantothenate; Propionate (n-C3:0); Propanal; Phenylpropanoate; Phosphonate; L-Proline; L-Prolinylglycine; psicoselysine; O-Phospho-L-serine; Putrescine; Pyridoxamine; Pyridoxal; Pyridoxine; Pyruvate; Quinate; alpha-D-Ribose 5-phosphate; rifampin; D-Ribose; L-Rhamnose; D-Sorbitol; D-Serine; L-Serine; Shikimate; sulfur dioxide; Sulfite; Spermidine; Succinate; Sucrose; sulfoacetate; D-tartrate; L-tartrate; Taurine; Thiocyanate; Thiamin; L-Threonine; L-Threonine O-3-phosphate; Thymine; Thymidine; trimethylamine; Trimethylamine N-oxide; Trehalose; L-Tryptophan; Thiosulfate; tetradecanoate (n-C14:0); tetradecenoate (n-C14:1); tetracycline; Tyramine; L-Tyrosine; Phosphotyrosine; UDP-N-acetyl-D-glucosamine; UDP-N-acetyl-D-galactosamine; UDPglucose; UDPgalactose; UDP-D-glucuronate; UMP; Uracil; Urea; Uridine; L-Valine; Xanthine; Xanthosine 5'-phosphate; Xanthosine; D-Xylose; L-Xylulose; 6 Aminopenicillanic acid.

Boundary reactions, extracellular, leaves the system: 3 Hydroxyphenylacetic acid; 4 Hydroxyphenylacetic acid; 3 Nitrotyramine; Penicillin G; Phenylacetic acid; Salicin; D Galactosamine; Raffinose; O6 antigen x4 core oligosaccharide lipid A; D-Arabinose; 4-Hydroxyphenylacetate.

Boundary reactions, cytosol, leaves the system: p-Cresol; 5'-deoxyribose; Aminoacetaldehyde; S-Adenosyl-4-methylthio-2-oxobutanoate; (2R,4S)-2-methyl-2,3,3,4-tetrahydroxytetrahydrofuran; Oxamate.

Boundary reactions, extracellular, both ways: Calcium; Chloride; CO2; Co2+; Cu2+; Fe2+; Fe3+; D-Glucose; H+; H2O; potassium; magnesium; Mn2+; Molybdate; Sodium; Nicotinate; Ammonium; nickel; O2; Phosphate; Selenate; selenite; Sulfate; tungstate; Zinc.

Boundary reactions, periplasm, leaves the system: 2 3 2'3' Tetrakis beta hydroxymyristoyl D glucosaminyl 1 6 beta D glucosamine 1 4' bisphosphate.

Boundary reactions, cytosol, both ways: 5,6,7,8-Tetrahydrofolate.